Pentose Phosphate Pathway (SMP0507325)

Organism: Bacteroides xylanisolvens XB1A
Category: Metabolite Pathway / Metabolic
Propagated by homology from SMP0000912